Starch and sucrose metabolism - Mycoplasmoides genitalium M2288
KEGG pathway mgu00500
Organism: Mycoplasmoides genitalium M2288 (Prokaryotes > Bacteria > Mycoplasmatota > Mycoplasmoides)
Derived from the reference map by orthology, which does not show that the pathway is active here.
Class: Metabolism > Carbohydrate metabolism

## Reactions
- D-Glucose 1-phosphate => UDP-glucose. UTP + D-Glucose 1-phosphate <=> Diphosphate + UDP-glucose (R00289, EC 2.7.7.9). Catalysed by UTP--glucose-1-phosphate uridylyltransferase: CM5_02610.
- D-Glucose 6-phosphate <=> D-Fructose 6-phosphate (R00771, EC 5.3.1.9). Catalysed by glucose-6-phosphate isomerase: CM5_00620.
